A KEGG organism pathway
Organism: Comamonas piscis (Prokaryotes > Bacteria > Betaproteobacteria > Comamonas)
Projected from a reference pathway through KEGG orthologs, so not all of it need apply to this organism.
Only part of this genome's gene assignments is listed here.

Reaction sequence 1 (genes listed for only part of it)
(1) Pyruvate => (S)-2-Acetolactate. (S)-2-Acetolactate + CO2 <=> 2 Pyruvate (R00226, EC 2.2.1.6). Catalysed by acetolactate synthase I/III small subunit: ilvN (HS961_09930).
(2) (S)-2-Acetolactate <=> 3-Hydroxy-3-methyl-2-oxobutanoic acid (R05071, EC 1.1.1.86). Catalysed by ketol-acid reductoisomerase: ilvC (HS961_09935).
(3) 3-Hydroxy-3-methyl-2-oxobutanoic acid => (R)-2,3-Dihydroxy-3-methylbutanoate. (R)-2,3-Dihydroxy-3-methylbutanoate + NADP+ <=> 3-Hydroxy-3-methyl-2-oxobutanoic acid + NADPH + H+ (R04440, EC 1.1.1.86). Catalysed by ketol-acid reductoisomerase: ilvC.
- Alternative to steps 2-3: (S)-2-Acetolactate => (R)-2,3-Dihydroxy-3-methylbutanoate. (R)-2,3-Dihydroxy-3-methylbutanoate + NADP+ <=> (S)-2-Acetolactate + NADPH + H+ (R04439, EC 1.1.1.86). Catalysed by ketol-acid reductoisomerase: ilvC.
(4) (R)-2,3-Dihydroxy-3-methylbutanoate => 3-Methyl-2-oxobutanoic acid. (R)-2,3-Dihydroxy-3-methylbutanoate <=> 3-Methyl-2-oxobutanoic acid + H2O (R04441, EC 4.2.1.9). Catalysed by dihydroxy-acid dehydratase: ilvD (HS961_08660).
(5) 3-Methyl-2-oxobutanoic acid <=> L-Valine. Reaction R01214.
(6) New starting compound: 2-Oxobutanoate => (S)-2-Aceto-2-hydroxybutanoate. Pyruvate + 2-Oxobutanoate <=> (S)-2-Aceto-2-hydroxybutanoate + CO2 (R08648, EC 2.2.1.6). Catalysed by acetolactate synthase I/III small subunit: ilvN.
(7) (S)-2-Aceto-2-hydroxybutanoate <=> (R)-3-Hydroxy-3-methyl-2-oxopentanoate (R05069, EC 1.1.1.86). Catalysed by ketol-acid reductoisomerase: ilvC.
(8) (R)-3-Hydroxy-3-methyl-2-oxopentanoate => (R)-2,3-Dihydroxy-3-methylpentanoate. (R)-2,3-Dihydroxy-3-methylpentanoate + NADP+ <=> (R)-3-Hydroxy-3-methyl-2-oxopentanoate + NADPH + H+ (R05068, EC 1.1.1.86). Catalysed by ketol-acid reductoisomerase: ilvC.
(9) (R)-2,3-Dihydroxy-3-methylpentanoate => (S)-3-Methyl-2-oxopentanoic acid. (R)-2,3-Dihydroxy-3-methylpentanoate <=> (S)-3-Methyl-2-oxopentanoic acid + H2O (R05070, EC 4.2.1.9). Catalysed by dihydroxy-acid dehydratase: ilvD.
(10) (S)-3-Methyl-2-oxopentanoic acid <=> L-Isoleucine. Reaction R02199.

Reaction sequence 2 (genes listed for only part of it)
(1) Oxaloacetate + Acetyl-CoA => Citrate. Citrate + CoA <=> Acetyl-CoA + H2O + Oxaloacetate (R00351, EC 2.3.3.5). Catalysed by 2-methylcitrate synthase: prpC (HS961_11400).
(2) Citrate => Isocitrate. Citrate <=> cis-Aconitate + H2O (R01325, EC 4.2.1.3). Catalysed by aconitate hydratase 2 / 2-methylisocitrate dehydratase: acnB (HS961_09390). Then: Isocitrate <=> cis-Aconitate + H2O (R01900, EC 4.2.1.3). Catalysed by aconitate hydratase 2 / 2-methylisocitrate dehydratase: acnB. Alternatively: Citrate <=> Isocitrate (R01324, EC 4.2.1.3). Catalysed by aconitate hydratase 2 / 2-methylisocitrate dehydratase: acnB.
(3) Isocitrate => 2-Oxoglutarate. Reaction R01899 then R00268 or R00267 or R00709.

Reaction sequence 3 (genes listed for only part of it)
(1) L-Glutamate => N-Acetyl-L-glutamate. Acetyl-CoA + L-Glutamate <=> CoA + N-Acetyl-L-glutamate (R00259, EC 2.3.1.1). Catalysed by amino-acid N-acetyltransferase: argA (HS961_13170).
(2) N-Acetyl-L-glutamate => N-Acetyl-L-glutamate 5-phosphate. ATP + N-Acetyl-L-glutamate <=> ADP + N-Acetyl-L-glutamate 5-phosphate (R02649, EC 2.7.2.8). Catalysed by acetylglutamate kinase: argB (HS961_22400).
(3) N-Acetyl-L-glutamate 5-phosphate => N-Acetyl-L-glutamate 5-semialdehyde. N-Acetyl-L-glutamate 5-semialdehyde + Orthophosphate + NADP+ <=> N-Acetyl-L-glutamate 5-phosphate + NADPH + H+ (R03443, EC 1.2.1.38). Catalysed by N-acetyl-gamma-glutamyl-phosphate reductase: argC (HS961_03690), argC (HS961_10650).
(4) N-Acetyl-L-glutamate 5-semialdehyde => N-Acetylornithine. Reaction R02283.
(5) N-Acetylornithine => L-Ornithine. Reaction R00669 or R02282.

Reaction sequence 4 (genes listed for only part of it)
(1) 3-Methyl-2-oxobutanoic acid + Acetyl-CoA => alpha-Isopropylmalate. Reaction R01213.
(2) alpha-Isopropylmalate => (2R,3S)-3-Isopropylmalate. alpha-Isopropylmalate <=> 2-Isopropylmaleate + H2O (R03968, EC 4.2.1.33). Catalysed by 3-isopropylmalate/(R)-2-methylmalate dehydratase large subunit: leuC (HS961_07810), leuC (HS961_18355); 3-isopropylmalate/(R)-2-methylmalate dehydratase small subunit: leuD (HS961_07800), leuD (HS961_18360). Then: (2R,3S)-3-Isopropylmalate <=> 2-Isopropylmaleate + H2O (R04001, EC 4.2.1.33). Catalysed by 3-isopropylmalate/(R)-2-methylmalate dehydratase large subunit: leuC; 3-isopropylmalate/(R)-2-methylmalate dehydratase small subunit: leuD.
(3) (2R,3S)-3-Isopropylmalate => 4-Methyl-2-oxopentanoate. (2R,3S)-3-Isopropylmalate + NAD+ <=> (2S)-2-Isopropyl-3-oxosuccinate + NADH + H+ (R04426, EC 1.1.1.85). Catalysed by 3-isopropylmalate dehydrogenase: leuB (HS961_07795). Then: 4-Methyl-2-oxopentanoate + CO2 <=> (2S)-2-Isopropyl-3-oxosuccinate (R01652). Non-enzymatic.

Reaction sequence 5 (genes listed for only part of it)
(1) Pyruvate => (R)-2-Methylmalate. Reaction R07399.
(2) (R)-2-Methylmalate => 2-Methylmaleate. (R)-2-Methylmalate <=> 2-Methylmaleate + H2O (R03896, EC 4.2.1.35). Catalysed by 3-isopropylmalate/(R)-2-methylmalate dehydratase large subunit: leuC; 3-isopropylmalate/(R)-2-methylmalate dehydratase small subunit: leuD.
(3) 2-Methylmaleate => D-erythro-3-Methylmalate. 2-Methylmaleate + H2O <=> D-erythro-3-Methylmalate (R03898, EC 4.2.1.35). Catalysed by 3-isopropylmalate/(R)-2-methylmalate dehydratase large subunit: leuC; 3-isopropylmalate/(R)-2-methylmalate dehydratase small subunit: leuD.
(4) D-erythro-3-Methylmalate => 2-Oxobutanoate. 2-Oxobutanoate + CO2 + NADH + H+ <=> D-erythro-3-Methylmalate + NAD+ (R00994, EC 1.1.1.85). Catalysed by 3-isopropylmalate dehydrogenase: leuB.

Further reactions
- L-Aspartate => 4-Phospho-L-aspartate. ATP + L-Aspartate <=> ADP + 4-Phospho-L-aspartate (R00480, EC 2.7.2.4). Catalysed by aspartate kinase: HS961_10275.
- 4-Phospho-L-aspartate => L-Aspartate 4-semialdehyde. L-Aspartate 4-semialdehyde + Orthophosphate + NADP+ <=> 4-Phospho-L-aspartate + NADPH + H+ (R02291, EC 1.2.1.11). Catalysed by aspartate-semialdehyde dehydrogenase: asd (HS961_07790).
- 2-Oxoglutarate <=> L-Glutamate. L-Alanine + 2-Oxoglutarate <=> Pyruvate + L-Glutamate (R00258, EC 2.6.1.2). Catalysed by alanine-synthesizing transaminase: HS961_07900.
- 2-Oxoglutarate => Succinyl-CoA. 2-Oxoglutarate + CoA + NAD+ <=> Succinyl-CoA + CO2 + NADH + H+ (R08549, EC 1.2.1.105). Catalysed by dihydrolipoyl dehydrogenase: lpdA (HS961_13300), lpdA (HS961_14015); 2-oxoglutarate dehydrogenase E2 component (dihydrolipoamide succinyltransferase): odhB (HS961_13290).
- 2-Oxoadipate => Glutaryl-CoA. 2-Oxoadipate + CoA + NAD+ <=> Glutaryl-CoA + CO2 + NADH + H+ (R01933, EC 1.2.1.-). Catalysed by dihydrolipoyl dehydrogenase: lpdA; 2-oxoglutarate dehydrogenase E2 component (dihydrolipoamide succinyltransferase): odhB.
- 2-Oxoadipate <=> L-2-Aminoadipate. L-2-Aminoadipate + 2-Oxoglutarate <=> 2-Oxoadipate + L-Glutamate (R01939, EC 2.6.1.39). Catalysed by 2-aminoadipate transaminase: HS961_18640.
- Pyruvate => Acetyl-CoA. Pyruvate + CoA + NAD+ <=> Acetyl-CoA + CO2 + NADH + H+ (R00209, EC 1.2.1.104). Catalysed by pyruvate dehydrogenase E1 component: aceE (HS961_14025), mdeB (HS961_22725); dihydrolipoyl dehydrogenase: lpdA; pyruvate dehydrogenase E2 component (dihydrolipoyllysine-residue acetyltransferase): aceF (HS961_14020).
- 3-Methyl-2-oxobutanoic acid => 2-Methylpropanoyl-CoA. 3-Methyl-2-oxobutanoic acid + CoA + NAD+ <=> 2-Methylpropanoyl-CoA + CO2 + NADH + H+ (R01210, EC 1.2.1.25). Catalysed by dihydrolipoyl dehydrogenase: lpdA.
- (S)-3-Methyl-2-oxopentanoic acid => (S)-2-Methylbutanoyl-CoA. (S)-3-Methyl-2-oxopentanoic acid + CoA + NAD+ <=> (S)-2-Methylbutanoyl-CoA + CO2 + NADH + H+ (R03171, EC 1.2.1.25). Catalysed by dihydrolipoyl dehydrogenase: lpdA.
- alpha-Isopropylmalate => (2R,3S)-3-Isopropylmalate. (2R,3S)-3-Isopropylmalate <=> alpha-Isopropylmalate (R10170, EC 4.2.1.33). Catalysed by 3-isopropylmalate/(R)-2-methylmalate dehydratase large subunit: leuC; 3-isopropylmalate/(R)-2-methylmalate dehydratase small subunit: leuD.
- (2R,3S)-3-Isopropylmalate => 4-Methyl-2-oxopentanoate. (2R,3S)-3-Isopropylmalate + NAD+ <=> 4-Methyl-2-oxopentanoate + CO2 + NADH + H+ (R10052, EC 1.1.1.85). Catalysed by 3-isopropylmalate dehydrogenase: leuB.
- 4-Methyl-2-oxopentanoate => 3-Methylbutanoyl-CoA. 4-Methyl-2-oxopentanoate + CoA + NAD+ <=> 3-Methylbutanoyl-CoA + CO2 + NADH + H+ (R01651, EC 1.2.1.25). Catalysed by dihydrolipoyl dehydrogenase: lpdA.
- L-Alanine <=> Pyruvate. L-Alanine + Glyoxylate <=> Pyruvate + Glycine (R00369, EC 2.6.1.-). Catalysed by 2-aminoadipate transaminase: HS961_18640.
- 2-(2'-Methylthio)ethylmalic acid <=> 3-(2'-Methylthio)ethylmalic acid (R08620, EC 4.2.1.170). Catalysed by 3-isopropylmalate/(R)-2-methylmalate dehydratase large subunit: leuC.
- 2-(3'-Methylthio)propylmalic acid <=> 3-(3'-Methylthio)propylmalic acid (R08624, EC 4.2.1.170). Catalysed by 3-isopropylmalate/(R)-2-methylmalate dehydratase large subunit: leuC.
- 2-(4'-Methylthio)butylmalic acid <=> 3-(4'-Methylthio)butylmalic acid (R08628, EC 4.2.1.170). Catalysed by 3-isopropylmalate/(R)-2-methylmalate dehydratase large subunit: leuC.
- 2-(5'-Methylthio)pentylmalic acid <=> 3-(5'-Methylthio)pentylmalic acid (R08634, EC 4.2.1.170). Catalysed by 3-isopropylmalate/(R)-2-methylmalate dehydratase large subunit: leuC.
- 2-(6'-Methylthio)hexylmalic acid <=> 3-(6'-Methylthio)hexylmalic acid (R08641, EC 4.2.1.170). Catalysed by 3-isopropylmalate/(R)-2-methylmalate dehydratase large subunit: leuC.
- 2-(7'-Methylthio)heptylmalic acid <=> 3-(7'-Methylthio)heptylmalic acid (R08645, EC 4.2.1.170). Catalysed by 3-isopropylmalate/(R)-2-methylmalate dehydratase large subunit: leuC.

The pathway described above: 2-Oxocarboxylic acid metabolism - Comamonas piscis
KEGG pathway cpis01210
Class: Pathway map

Modules complete in this genome
- Valine/isoleucine biosynthesis, pyruvate => valine / 2-oxobutanoate => isoleucine (M00019)
- Ornithine biosynthesis, glutamate => ornithine (M00028)
- Citrate cycle, first carbon oxidation, oxaloacetate => 2-oxoglutarate (M00010)
- Citrate cycle, second carbon oxidation, 2-oxoglutarate => oxaloacetate (M00011)
- Leucine biosynthesis, 2-oxoisovalerate => 2-oxoisocaproate (M00432)
- Pyruvate oxidation, pyruvate => acetyl-CoA (M00307)
